# Metabolic pathways - Calycomorphotria hydatis (part 6 of 6)
KEGG pathway chya01100
Organism: Calycomorphotria hydatis (Prokaryotes > Bacteria > Planctomycetota > Calycomorphotria)
Derived from the reference map by orthology, which does not show that the pathway is active here.

## Further reactions
* D-Glucono-1,5-lactone <=> beta-D-Glucose. beta-D-Glucose + NADP+ <=> D-Glucono-1,5-lactone + NADPH + H+ (R01521, EC 1.1.1.47). Catalysed by glucose 1-dehydrogenase: ycdF_1, gdhI_1.
* O-Phospho-L-serine <=> L-Cysteine. O-Phospho-L-serine + Hydrogen sulfide <=> L-Cysteine + Orthophosphate (R07274, EC 2.5.1.47). Catalysed by cysteine synthase: cysK.
* dTTP <=> dTMP. dTTP + H2O <=> dTMP + Diphosphate (R11323, EC 3.6.1.9, 3.6.1.-). Catalysed by nucleoside triphosphate diphosphatase: mazG; nucleoside triphosphate pyrophosphatase: yhdE.
* Thymidine <=> dTMP. dTMP + H2O <=> Thymidine + Orthophosphate (R01569, EC 3.1.3.5). Catalysed by 5'-nucleotidase: yutF; 5'/3'-nucleotidase: surE.
* 7,8-Diaminononanoate <=> 8-Amino-7-(carboxyamino)nonanoate. 7,8-Diaminononanoate + CO2 <=> 8-Amino-7-(carboxyamino)nonanoate (R12933, EC 6.3.3.3). Catalysed by dethiobiotin synthetase: bioD1.
* 3-Hydroxypimeloyl-CoA <=> 3-Oxopimeloyl-CoA. 3-Hydroxypimeloyl-CoA + NAD+ <=> 3-Oxopimeloyl-CoA + NADH + H+ (R05305, EC 1.1.1.35). Catalysed by 3-hydroxyacyl-CoA dehydrogenase / enoyl-CoA hydratase / 3-hydroxybutyryl-CoA epimerase: fadJ.
* 3-Oxopimeloyl-CoA <=> Glutaryl-CoA. 3-Oxopimeloyl-CoA + CoA <=> Glutaryl-CoA + Acetyl-CoA (R05586, EC 2.3.1.16). Catalysed by acetyl-CoA acyltransferase: fadI.
* Biotin <=> Biotinyl-5'-AMP. ATP + Biotin <=> Diphosphate + Biotinyl-5'-AMP (R01074, EC 6.3.4.15). Catalysed by BirA family transcriptional regulator, biotin operon repressor / biotin---[acetyl-CoA-carboxylase] ligase: birA (V22_42370).
* Biotinyl-5'-AMP <=> Holo-[carboxylase]. Biotinyl-5'-AMP + Apo-[carboxylase] <=> AMP + Holo-[carboxylase] (R05145, EC 6.3.4.15). Catalysed by BirA family transcriptional regulator, biotin operon repressor / biotin---[acetyl-CoA-carboxylase] ligase: birA.
* HCO3- <=> CO2. HCO3- + H+ <=> CO2 + H2O (R10092, EC 4.2.1.1). Catalysed by carbonic anhydrase: icfA_1 (V22_13310), icfA_2 (V22_13320), cynT (V22_19460).
* Maltose <=> D-Glucose. Amylose + n D-Glucose <=> n Maltose (R05196, EC 2.4.1.25). Catalysed by 4-alpha-glucanotransferase: amyA.
* 4a-Hydroxytetrahydrobiopterin <=> Dihydrobiopterin. 4a-Hydroxytetrahydrobiopterin <=> Dihydrobiopterin + H2O (R04734, EC 4.2.1.96). Catalysed by 4a-hydroxytetrahydrobiopterin dehydratase: V22_12500.
* N-Acetylneuraminate <=> N-Acetyl-D-mannosamine. N-Acetylneuraminate <=> N-Acetyl-D-mannosamine + Pyruvate (R01811, EC 4.1.3.3). Catalysed by N-acetylneuraminate lyase: nanA (V22_24150).
* (2S)-3-Sulfolactaldehyde <=> (S)-3-Sulfolactate. (2S)-3-Sulfolactaldehyde + NAD+ + H2O <=> (S)-3-Sulfolactate + NADH + H+ (R11677, EC 1.2.1.97). Catalysed by 3-sulfolactaldehyde dehydrogenase: davD.
* Galactosylceramide <=> Sulfatide. Sulfatide + H2O <=> Galactosylceramide + Sulfate (R04856, EC 3.1.6.1). Catalysed by arylsulfatase: atsA_1 (V22_00330), atsA_24 (V22_32440), atsA_25 (V22_32450), atsA_28 (V22_33380), atsA_34 (V22_37720).
* Reduced FMN <=> Prenylated FMNH2. Dimethylallyl phosphate + Reduced FMN <=> Prenylated FMNH2 + Orthophosphate (R11225, EC 2.5.1.129). Catalysed by flavin prenyltransferase: V22_03820.
* 5,6,7,8-Tetrahydromethanopterin + Formaldehyde <=> 5,10-Methylenetetrahydromethanopterin. 5,6,7,8-Tetrahydromethanopterin + Formaldehyde <=> 5,10-Methylenetetrahydromethanopterin + H2O (R08058, EC 4.2.1.147). Catalysed by 5,6,7,8-tetrahydromethanopterin hydro-lyase: fae_1 (V22_10260), fae_2 (V22_25590).
* Molybdoenzyme molybdenum cofactor <=> Guanylyl molybdenum cofactor. Molybdoenzyme molybdenum cofactor + GTP <=> Guanylyl molybdenum cofactor + Diphosphate (R11581, EC 2.7.7.77). Catalysed by molybdenum cofactor guanylyltransferase: mobA (V22_23630).
* 5-Oxoproline <=> L-Glutamate. ATP + 5-Oxoproline + 2 H2O <=> ADP + Orthophosphate + L-Glutamate (R00251, EC 3.5.2.9). Catalysed by 5-oxoprolinase (ATP-hydrolysing): apc3 (V22_26980).
* Propanoate <=> Propanoyl-CoA. ATP + Propanoate + CoA <=> AMP + Diphosphate + Propanoyl-CoA (R00925, EC 6.2.1.1). Catalysed by acetyl-CoA synthetase: acsA.
* Propanoate <=> Propanoyl phosphate. ATP + Propanoate <=> ADP + Propanoyl phosphate (R01353, EC 2.7.2.1). Catalysed by acetate kinase: ackA.
* D-Tagatose 6-phosphate <=> D-Tagatose 1,6-bisphosphate. D-Tagatose 6-phosphate + ATP <=> D-Tagatose 1,6-bisphosphate + ADP (R03236, EC 2.7.1.11). Catalysed by 6-phosphofructokinase 1: pfkA1_1; ATP-dependent phosphofructokinase / diphosphate-dependent phosphofructokinase: pfkA, pfp, pfkA1_2.
* D-Tagatose 6-phosphate <=> D-Tagatose 1,6-bisphosphate. CTP + D-Tagatose 6-phosphate <=> CDP + D-Tagatose 1,6-bisphosphate (R03237, EC 2.7.1.11). Catalysed by 6-phosphofructokinase 1: pfkA1_1.
* D-Tagatose 6-phosphate <=> D-Tagatose 1,6-bisphosphate. UTP + D-Tagatose 6-phosphate <=> UDP + D-Tagatose 1,6-bisphosphate (R03238, EC 2.7.1.11). Catalysed by 6-phosphofructokinase 1: pfkA1_1.
* D-Tagatose 6-phosphate <=> D-Tagatose 1,6-bisphosphate. ITP + D-Tagatose 6-phosphate <=> IDP + D-Tagatose 1,6-bisphosphate (R03239, EC 2.7.1.11). Catalysed by 6-phosphofructokinase 1: pfkA1_1.
* myo-Inositol 4-phosphate <=> myo-Inositol. myo-Inositol 4-phosphate + H2O <=> myo-Inositol + Orthophosphate (R01186, EC 3.1.3.25). Catalysed by myo-inositol-1(or 4)-monophosphatase: suhB_1, suhB_2.
* Agmatine <=> N-Carbamoylputrescine. Agmatine + H2O <=> N-Carbamoylputrescine + Ammonia (R01416, EC 3.5.3.12). Catalysed by agmatine deiminase: aguA (V22_43030).
* N-Carbamoylputrescine <=> Putrescine. N-Carbamoylputrescine + H2O <=> Putrescine + CO2 + Ammonia (R01152, EC 3.5.1.53). Catalysed by N-carbamoylputrescine amidase: V22_43020.
* 4-Aminobutyraldehyde <=> 4-Aminobutanoate. 4-Aminobutyraldehyde + NADP+ + H2O <=> 4-Aminobutanoate + NADPH + H+ (R01986, EC 1.2.1.3). Catalysed by aldehyde dehydrogenase (NAD+): betB_1, aldB.
* 4-Aminobutyraldehyde <=> 4-Aminobutanoate. 4-Aminobutyraldehyde + NAD+ + H2O <=> 4-Aminobutanoate + NADH + H+ (R02549, EC 1.2.1.3). Catalysed by aldehyde dehydrogenase (NAD+): betB_1, aldB.
* Creatinine <=> Creatine. Creatinine + H2O <=> Creatine (R01884, EC 3.5.2.10). Catalysed by creatinine amidohydrolase: crnA (V22_12810).
* L-Glutamate 5-semialdehyde <=> L-Glutamate. L-Glutamate 5-semialdehyde + NAD+ + H2O <=> L-Glutamate + NADH + H+ (R00245, EC 1.2.1.88). Catalysed by RHH-type transcriptional regulator, proline utilization regulon repressor / proline dehydrogenase / delta 1-pyrroline-5-carboxylate dehydrogenase: rocA.
* 3'-Phosphoadenylyl sulfate <=> Adenylyl sulfate. 3'-Phosphoadenylyl sulfate + H2O <=> Adenylyl sulfate + Orthophosphate (R00508, EC 3.1.3.7). Catalysed by 3'(2'), 5'-bisphosphate nucleotidase: cysQ (V22_29250); bifunctional oligoribonuclease and PAP phosphatase NrnA: V22_23530.
* sn-Glycerol 3-phosphate <=> Glycerone phosphate. sn-Glycerol 3-phosphate + NAD+ <=> Glycerone phosphate + NADH + H+ (R00842, EC 1.1.1.94). Catalysed by glycerol-3-phosphate dehydrogenase (NAD(P)+): gpsA (V22_14600).
* sn-Glycerol 3-phosphate <=> Glycerone phosphate. sn-Glycerol 3-phosphate + NADP+ <=> Glycerone phosphate + NADPH + H+ (R00844, EC 1.1.1.94). Catalysed by glycerol-3-phosphate dehydrogenase (NAD(P)+): gpsA.
* sn-Glycerol 3-phosphate <=> 1-Acyl-sn-glycerol 3-phosphate. Acyl phosphate + sn-Glycerol 3-phosphate <=> 1-Acyl-sn-glycerol 3-phosphate + Orthophosphate (R12241, EC 2.3.1.275). Catalysed by acyl phosphate:glycerol-3-phosphate acyltransferase: plsY (V22_41020).
* 1,2-Diacyl-sn-glycerol <=> Phosphatidate. ATP + 1,2-Diacyl-sn-glycerol <=> ADP + Phosphatidate (R02240, EC 2.7.1.107). Catalysed by diacylglycerol kinase (ATP): dagK (V22_14360).
* Phosphatidylglycerophosphate <=> Phosphatidylglycerol. Phosphatidylglycerophosphate + H2O <=> Phosphatidylglycerol + Orthophosphate (R02029, EC 3.1.3.27). Catalysed by phosphatidylglycerophosphatase A: pgpA (V22_12060).
* CDP-diacylglycerol + Phosphatidylglycerol <=> Cardiolipin. Phosphatidylglycerol + CDP-diacylglycerol <=> Cardiolipin + CMP (R02030, EC 2.7.8.41). Catalysed by cardiolipin synthase (CMP-forming): pgsA (V22_16630).
* Cardiolipin <=> Phosphatidylglycerol. 2 Phosphatidylglycerol <=> Cardiolipin + Glycerol (R07390, EC 2.7.8.-). Catalysed by cardiolipin synthase A/B: clsA (V22_15230).
* D-Glucose 6-phosphate <=> D-Glucose. ATP + D-Glucose <=> ADP + D-Glucose 6-phosphate (R00299, EC 2.7.1.2). Catalysed by glucokinase: glcK_1, glcK_2, nagK.
* D-Glucose 6-phosphate <=> D-Fructose 6-phosphate (R00771, EC 5.3.1.9). Catalysed by glucose-6-phosphate isomerase: pgi.
* Cys-Gly <=> Glycine + L-Cysteine. Cys-Gly + H2O <=> L-Cysteine + Glycine (R00899, EC 3.4.11.1). Catalysed by leucyl aminopeptidase: pepA (V22_42220).
* R-S-Cysteinylglycine <=> S-Substituted L-cysteine. R-S-Cysteinylglycine + H2O <=> S-Substituted L-cysteine + Glycine (R04951, EC 3.4.11.1). Catalysed by leucyl aminopeptidase: pepA.
* Glutathione disulfide <=> Glutathione. Hydrogen peroxide + 2 Glutathione <=> Glutathione disulfide + 2 H2O (R00274, EC 1.11.1.9). Catalysed by glutathione peroxidase: V22_01650.
* L-Fuculose 1-phosphate <=> Glycerone phosphate. L-Fuculose 1-phosphate <=> Glycerone phosphate + (S)-Lactaldehyde (R02262, EC 4.1.2.17). Catalysed by L-fuculose-phosphate aldolase: mtnB.
* L-Fucono-1,5-lactone <=> L-Fuconate. L-Fucono-1,5-lactone + H2O <=> L-Fuconate (R10689, EC 3.1.1.120). Catalysed by L-fucono-1,5-lactonase: V22_21860, V22_27370.
* 4-Hydroxy-2-oxoglutarate <=> Glyoxylate. 4-Hydroxy-2-oxoglutarate <=> Pyruvate + Glyoxylate (R00470, EC 4.1.3.42). Catalysed by 2-dehydro-3-deoxyphosphogluconate aldolase / (4S)-4-hydroxy-2-oxoglutarate aldolase: eda.
* L-Asparagine <=> L-Aspartate. ATP + L-Aspartate + L-Glutamine + H2O <=> AMP + Diphosphate + L-Asparagine + L-Glutamate (R00578, EC 6.3.5.4). Catalysed by asparagine synthase (glutamine-hydrolysing): asnB_1 (V22_23500), asnB_2 (V22_32820).
* ITP <=> IMP. ITP + H2O <=> IMP + Diphosphate (R00720, EC 3.6.1.66). Catalysed by XTP/dITP diphosphohydrolase: V22_29950; nucleoside triphosphate diphosphatase: mazG.
* ITP <=> IDP. ATP + IDP <=> ADP + ITP (R00722, EC 2.7.4.6). Catalysed by nucleoside-diphosphate kinase: ndk.
* Ethanol <=> Acetaldehyde. Ethanol + NADP+ <=> Acetaldehyde + NADPH + H+ (R00746, EC 1.1.1.2). Catalysed by alcohol/geraniol dehydrogenase (NADP+): ahr (V22_28350).
* Sucrose 6'-phosphate <=> UDP-glucose. UDP-glucose + D-Fructose 6-phosphate <=> UDP + Sucrose 6'-phosphate (R00766, EC 2.4.1.14). Catalysed by sucrose-phosphate synthase: mfpsA_1 (V22_27390).
* D-Sorbitol <=> D-Fructose. D-Sorbitol + NAD+ <=> D-Fructose + NADH + H+ (R00875, EC 1.1.1.14). Catalysed by L-iditol 2-dehydrogenase: gutB, V22_37640.
* Dolichyl phosphate D-mannose <=> GDP-mannose + Dolichyl phosphate. GDP-mannose + Dolichyl phosphate <=> GDP + Dolichyl phosphate D-mannose (R01009, EC 2.4.1.83). Catalysed by dolichol-phosphate mannosyltransferase: V22_22130.
* D-Ribose <=> D-Ribose 5-phosphate. ATP + D-Ribose <=> ADP + D-Ribose 5-phosphate (R01051, EC 2.7.1.15). Catalysed by ribokinase: rbsK (V22_10530).
* ADP-ribose <=> D-Ribose 5-phosphate. ADP-ribose + H2O <=> AMP + D-Ribose 5-phosphate (R01054, EC 3.6.1.13, 3.6.1.-). Catalysed by ADP-ribose diphosphatase: nudF (V22_11270).
* Butanoylphosphate <=> Butanoyl-CoA. Butanoyl-CoA + Orthophosphate <=> CoA + Butanoylphosphate (R01174, EC 2.3.1.19). Catalysed by phosphate butyryltransferase: pta_2 (V22_41830).
* O-Acetyl-L-homoserine <=> L-Homocysteine. O-Acetyl-L-homoserine + Hydrogen sulfide <=> L-Homocysteine + Acetate (R01287, EC 2.5.1.49). Catalysed by O-acetylhomoserine (thiol)-lyase: metZ.
* Acyl-[acyl-carrier protein] <=> trans-2,3-Dehydroacyl-[acyl-carrier protein]. Acyl-[acyl-carrier protein] + NADP+ <=> trans-2,3-Dehydroacyl-[acyl-carrier protein] + NADPH + H+ (R01404, EC 1.3.1.10). Catalysed by enoyl-[acyl-carrier protein] reductase I: fabI_1, fabI_2.
* D-Xylose <=> D-Xylonolactone. D-Xylose + NAD+ <=> D-Xylonolactone + NADH + H+ (R01429, EC 1.1.1.121, 1.1.1.175). Catalysed by D-xylose 1-dehydrogenase (NADP+, D-xylono-1,5-lactone-forming): gfo_4 (V22_11600).
* 2-Dehydro-3-deoxy-D-xylonate <=> 2,5-Dioxopentanoate. 2-Dehydro-3-deoxy-D-xylonate <=> 2,5-Dioxopentanoate + H2O (R09186, EC 4.2.1.141). Catalysed by 2-dehydro-3-deoxy-D-arabinonate dehydratase: V22_34420.
* D-Xylose <=> D-Xylonolactone. D-Xylose + NADP+ <=> D-Xylonolactone + NADPH + H+ (R01430, EC 1.1.1.179). Catalysed by D-xylose 1-dehydrogenase (NADP+, D-xylono-1,5-lactone-forming): gfo_4.
* D-Xylose <=> D-Xylulose (R01432, EC 5.3.1.5). Catalysed by xylose isomerase: xylA.
* Cob(I)alamin <=> Cobamide coenzyme. ATP + Cob(I)alamin <=> Triphosphate + Cobamide coenzyme (R01492, EC 2.5.1.17). Catalysed by cob(I)alamin adenosyltransferase: V22_29480.
* Deoxycytidine <=> dCMP. dCMP + H2O <=> Deoxycytidine + Orthophosphate (R01664, EC 3.1.3.5). Catalysed by 5'-nucleotidase: yutF; 5'/3'-nucleotidase: surE.
* O-Acetyl-L-homoserine <=> L-Homoserine. Acetyl-CoA + L-Homoserine <=> CoA + O-Acetyl-L-homoserine (R01776, EC 2.3.1.31). Catalysed by homoserine O-acetyltransferase/O-succinyltransferase: metX.
* O-Acetyl-L-homoserine <=> L-Homocysteine. O-Acetyl-L-homoserine + Thiosulfate + Thioredoxin + H+ <=> L-Homocysteine + Sulfite + Thioredoxin disulfide + Acetate (R02026). Catalysed by cystathionine gamma-synthase: metB; O-acetylhomoserine (thiol)-lyase: metZ.
* Imidazole-4-acetaldehyde <=> Imidazole-4-acetate. Imidazole-4-acetaldehyde + NAD+ + H2O <=> Imidazole-4-acetate + NADH + H+ (R04065, EC 1.2.1.3). Catalysed by aldehyde dehydrogenase (NAD+): betB_1, aldB.
* Nicotinamide-beta-riboside <=> Nicotinamide. Nicotinamide-beta-riboside + Orthophosphate <=> Nicotinamide + alpha-D-Ribose 1-phosphate (R02294, EC 2.4.2.1). Catalysed by purine-nucleoside phosphorylase: punA.
* Nicotinamide-beta-riboside <=> Nicotinamide D-ribonucleotide. Nicotinamide D-ribonucleotide + H2O <=> Nicotinamide-beta-riboside + Orthophosphate (R02323, EC 3.1.3.5). Catalysed by 5'-nucleotidase: yutF; 5'/3'-nucleotidase: surE.
* Nicotinamide D-ribonucleotide <=> NAD+. NAD+ + H2O <=> AMP + Nicotinamide D-ribonucleotide (R00103, EC 3.6.1.9). Catalysed by nucleoside triphosphate diphosphatase: mazG.
* Nicotinamide D-ribonucleotide <=> NAD+. ATP + Nicotinamide D-ribonucleotide <=> Diphosphate + NAD+ (R00137, EC 2.7.7.18). Catalysed by nicotinate-nucleotide adenylyltransferase: nadD.
* Nicotinamide D-ribonucleotide <=> Nicotinate D-ribonucleotide. Nicotinamide D-ribonucleotide + H2O <=> Nicotinate D-ribonucleotide + Ammonia (R02322, EC 3.5.1.42). Catalysed by nicotinamide-nucleotide amidase: pncC (V22_31560).
* L-Rhamnulose <=> L-Rhamnulose 1-phosphate. ATP + L-Rhamnulose <=> ADP + L-Rhamnulose 1-phosphate (R03014, EC 2.7.1.5). Catalysed by rhamnulokinase: rhaB_1, rhaB_2.
* Deoxyuridine <=> dUMP. dUMP + H2O <=> Deoxyuridine + Orthophosphate (R02102, EC 3.1.3.5). Catalysed by 5'-nucleotidase: yutF; 5'/3'-nucleotidase: surE.
* Deoxyuridine <=> Uracil. Deoxyuridine + Orthophosphate <=> Uracil + 2-Deoxy-D-ribose 1-phosphate (R02484, EC 2.4.2.1). Catalysed by purine-nucleoside phosphorylase: punA.
* beta-D-Fructose 6-phosphate <=> alpha-D-Glucose 6-phosphate. alpha-D-Glucose 6-phosphate <=> beta-D-Fructose 6-phosphate (R02740, EC 5.3.1.9). Catalysed by glucose-6-phosphate isomerase: pgi.
* 2-Deoxy-D-ribose 5-phosphate <=> Deoxyribose. 2-Deoxy-D-ribose 5-phosphate + ADP <=> Deoxyribose + ATP (R02750, EC 2.7.1.15). Catalysed by ribokinase: rbsK.
* 3-Oxoacyl-[acyl-carrier protein] <=> (3R)-3-Hydroxyacyl-[acyl-carrier protein]. (3R)-3-Hydroxyacyl-[acyl-carrier protein] + NADP+ <=> 3-Oxoacyl-[acyl-carrier protein] + NADPH + H+ (R02767, EC 1.1.1.100). Catalysed by 3-oxoacyl-[acyl-carrier protein] reductase: fabG_2, gdhI_2, fabG_4.
* (3R)-3-Hydroxyacyl-[acyl-carrier protein] <=> trans-2,3-Dehydroacyl-[acyl-carrier protein]. (3R)-3-Hydroxyacyl-[acyl-carrier protein] <=> trans-2,3-Dehydroacyl-[acyl-carrier protein] + H2O (R10208, EC 4.2.1.59). Catalysed by 3-hydroxyacyl-[acyl-carrier-protein] dehydratase: fabZ_1, fabZ_2, fabZ_3, fabZ_4.
* UDP-N-acetylmuramoyl-L-alanine <=> UDP-N-acetylmuramoyl-L-alanyl-D-glutamate. ATP + UDP-N-acetylmuramoyl-L-alanine + D-Glutamate <=> ADP + Orthophosphate + UDP-N-acetylmuramoyl-L-alanyl-D-glutamate (R02783, EC 6.3.2.9). Catalysed by UDP-N-acetylmuramoylalanine--D-glutamate ligase: murD (V22_17200).
* UDP-N-acetylmuramoyl-L-alanyl-gamma-D-glutamyl-L-lysine <=> UDPMurNAc(oyl-L-Ala-D-gamma-Glu-L-Lys-D-Ala-D-Ala). ATP + UDP-N-acetylmuramoyl-L-alanyl-gamma-D-glutamyl-L-lysine + D-Alanyl-D-alanine <=> ADP + Orthophosphate + UDPMurNAc(oyl-L-Ala-D-gamma-Glu-L-Lys-D-Ala-D-Ala) (R04573, EC 6.3.2.10). Catalysed by UDP-N-acetylmuramoyl-tripeptide--D-alanyl-D-alanine ligase: murF.
* UDPMurNAc(oyl-L-Ala-D-gamma-Glu-L-Lys-D-Ala-D-Ala) <=> MurAc(oyl-L-Ala-D-gamma-Glu-L-Lys-D-Ala-D-Ala)-diphospho-undecaprenol. UDPMurNAc(oyl-L-Ala-D-gamma-Glu-L-Lys-D-Ala-D-Ala) + di-trans,poly-cis-Undecaprenyl phosphate <=> UMP + MurAc(oyl-L-Ala-D-gamma-Glu-L-Lys-D-Ala-D-Ala)-diphospho-undecaprenol (R05629, EC 2.7.8.13). Catalysed by phospho-N-acetylmuramoyl-pentapeptide-transferase: mraY.
* MurAc(oyl-L-Ala-D-gamma-Glu-L-Lys-D-Ala-D-Ala)-diphospho-undecaprenol <=> Undecaprenyl-diphospho-N-acetylmuramoyl-(N-acetylglucosamine)-L-alanyl-gamma-D-glutamyl-L-lysyl-D-alanyl-D-alanine. MurAc(oyl-L-Ala-D-gamma-Glu-L-Lys-D-Ala-D-Ala)-diphospho-undecaprenol + UDP-N-acetyl-alpha-D-glucosamine <=> Undecaprenyl-diphospho-N-acetylmuramoyl-(N-acetylglucosamine)-L-alanyl-gamma-D-glutamyl-L-lysyl-D-alanyl-D-alanine + UDP (R05662, EC 2.4.1.227). Catalysed by UDP-N-acetylglucosamine--N-acetylmuramyl-(pentapeptide) pyrophosphoryl-undecaprenol N-acetylglucosamine transferase: murG.
* XTP <=> Xanthosine 5'-phosphate. XTP + H2O <=> Xanthosine 5'-phosphate + Diphosphate (R02720, EC 3.6.1.66). Catalysed by XTP/dITP diphosphohydrolase: V22_29950.
* Pantetheine <=> Pantetheine 4'-phosphate. ATP + Pantetheine <=> ADP + Pantetheine 4'-phosphate (R02971, EC 2.7.1.33). Catalysed by type III pantothenate kinase: coaX.
* 3-Mercaptolactate <=> Mercaptopyruvate. 3-Mercaptolactate + NAD+ <=> Mercaptopyruvate + NADH + H+ (R03104, EC 1.1.1.27). Catalysed by L-lactate dehydrogenase: ldh2.
* UDP-N-acetylmuramoyl-L-alanine <=> UDP-N-acetylmuramate. ATP + UDP-N-acetylmuramate + L-Alanine <=> ADP + Orthophosphate + UDP-N-acetylmuramoyl-L-alanine (R03193, EC 6.3.2.8). Catalysed by UDP-N-acetylmuramate--alanine ligase: murC (V22_11850).
* O-Acetyl-L-homoserine <=> L-Cystathionine. O-Acetyl-L-homoserine + L-Cysteine <=> L-Cystathionine + Acetate (R03217, EC 2.5.1.48). Catalysed by cystathionine gamma-synthase: metB.
* 4-Trimethylammoniobutanal <=> 4-Trimethylammoniobutanoate. 4-Trimethylammoniobutanal + NAD+ + H2O <=> 4-Trimethylammoniobutanoate + NADH + H+ (R03283, EC 1.2.1.3). Catalysed by aldehyde dehydrogenase (NAD+): betB_1, aldB.
* 3-Carboxy-cis,cis-muconate <=> 3,4-Dihydroxybenzoate. 3,4-Dihydroxybenzoate + Oxygen <=> 3-Carboxy-cis,cis-muconate (R01631, EC 1.13.11.3). Catalysed by protocatechuate 3,4-dioxygenase, beta subunit: pcaH (V22_21210).
* 3'-AMP <=> Adenosine. 3'-AMP + H2O <=> Adenosine + Orthophosphate (R01562, EC 3.1.3.6). Catalysed by 5'/3'-nucleotidase: surE.
* 3'-UMP <=> Uridine. 3'-UMP + H2O <=> Uridine + Orthophosphate (R01877, EC 3.1.3.6). Catalysed by 5'/3'-nucleotidase: surE.
* Carbamate <=> Carbamoyl phosphate. ATP + Carbamate <=> ADP + Carbamoyl phosphate (R01395, EC 6.3.5.5). Catalysed by carbamoyl-phosphate synthase large subunit: carB_1; carbamoyl-phosphate synthase small subunit: carA.
* D-Allose 6-phosphate <=> D-Allulose 6-phosphate (R09030, EC 5.3.1.6). Catalysed by ribose 5-phosphate isomerase B: rpiB_1, rpiB_2.
* L-Selenocysteine <=> L-Alanine + Hydrogen selenide. L-Selenocysteine + Reduced acceptor <=> Hydrogen selenide + L-Alanine + Acceptor (R03599, EC 4.4.1.16). Catalysed by cysteine desulfurase / selenocysteine lyase: csd (V22_25810).
* Glutaminyl-tRNA <=> L-Glutamyl-tRNA(Gln). Glutaminyl-tRNA + L-Glutamate + Orthophosphate + ADP <=> L-Glutamyl-tRNA(Gln) + L-Glutamine + ATP + H2O (R03905, EC 6.3.5.7). Catalysed by aspartyl-tRNA(Asn)/glutamyl-tRNA(Gln) amidotransferase subunit A: gatA (V22_26620); aspartyl-tRNA(Asn)/glutamyl-tRNA(Gln) amidotransferase subunit B: gatB (V22_26610); aspartyl-tRNA(Asn)/glutamyl-tRNA(Gln) amidotransferase subunit C: gatC (V22_26630).
* 3'-CMP <=> Cytidine. 3'-CMP + H2O <=> Cytidine + Orthophosphate (R02370, EC 3.1.3.6). Catalysed by 5'/3'-nucleotidase: surE.
* 3-Hydroxyisovaleryl-CoA <=> 3-Methylcrotonyl-CoA. 3-Hydroxyisovaleryl-CoA <=> 3-Methylcrotonyl-CoA + H2O (R04137, EC 4.2.1.17). Catalysed by 3-hydroxyacyl-CoA dehydrogenase / enoyl-CoA hydratase / 3-hydroxybutyryl-CoA epimerase: fadJ.
* (2S,3S)-3-Hydroxy-2-methylbutanoyl-CoA <=> 2-Methylacetoacetyl-CoA. (2S,3S)-3-Hydroxy-2-methylbutanoyl-CoA + NAD+ <=> 2-Methylacetoacetyl-CoA + NADH + H+ (R04203, EC 1.1.1.35). Catalysed by 3-hydroxyacyl-CoA dehydrogenase / enoyl-CoA hydratase / 3-hydroxybutyryl-CoA epimerase: fadJ.
* (2S,3S)-3-Hydroxy-2-methylbutanoyl-CoA <=> 2-Methylbut-2-enoyl-CoA. (2S,3S)-3-Hydroxy-2-methylbutanoyl-CoA <=> 2-Methylbut-2-enoyl-CoA + H2O (R04204, EC 4.2.1.17). Catalysed by 3-hydroxyacyl-CoA dehydrogenase / enoyl-CoA hydratase / 3-hydroxybutyryl-CoA epimerase: fadJ.
* 2-Methylbut-2-enoyl-CoA <=> (S)-2-Methylbutanoyl-CoA. (S)-2-Methylbutanoyl-CoA + Acceptor <=> 2-Methylbut-2-enoyl-CoA + Reduced acceptor (R03172, EC 1.3.8.1). Catalysed by butyryl-CoA dehydrogenase: mmgC.
* 5-Hydroxyindoleacetaldehyde <=> 5-Hydroxyindoleacetate. 5-Hydroxyindoleacetaldehyde + NAD+ + H2O <=> 5-Hydroxyindoleacetate + H+ + NADH (R04903, EC 1.2.1.3). Catalysed by aldehyde dehydrogenase (NAD+): betB_1, aldB.
* L-Selenocysteine <=> L-Selenocystathionine. O-Phosphorylhomoserine + L-Selenocysteine <=> L-Selenocystathionine + Orthophosphate (R04944, EC 2.5.1.48). Catalysed by cystathionine gamma-synthase: metB.
* Selenohomocysteine <=> L-Selenomethionine. Selenohomocysteine + 5-Methyltetrahydropteroyltri-L-glutamate <=> L-Selenomethionine + Tetrahydropteroyltri-L-glutamate (R09365, EC 2.1.1.13). Catalysed by 5-methyltetrahydrofolate--homocysteine methyltransferase: metH.
* L-Selenomethionine <=> Selenomethionyl-tRNA(Met). ATP + L-Selenomethionine + tRNA(Met) <=> AMP + Diphosphate + Selenomethionyl-tRNA(Met) (R04773, EC 6.1.1.10). Catalysed by methionyl-tRNA synthetase: metG (V22_06740).
* L-Selenocysteine <=> L-Selenocystathionine. O-Succinyl-L-homoserine + L-Selenocysteine <=> L-Selenocystathionine + Succinate (R04946, EC 2.5.1.48). Catalysed by cystathionine gamma-synthase: metB.
* Guanosine 3'-phosphate <=> Guanosine. Guanosine 3'-phosphate + H2O <=> Guanosine + Orthophosphate (R02148, EC 3.1.3.6). Catalysed by 5'/3'-nucleotidase: surE.
* trans-3-Chloroacrylic acid <=> trans-3-Chloroallyl aldehyde. trans-3-Chloroallyl aldehyde + H2O <=> trans-3-Chloroacrylic acid + 2 H+ (R05237, EC 1.2.1.3). Catalysed by aldehyde dehydrogenase (NAD+): betB_1, aldB.
* cis-3-Chloroacrylic acid <=> cis-3-Chloroallyl aldehyde. cis-3-Chloroallyl aldehyde + H2O <=> cis-3-Chloroacrylic acid + 2 H+ (R05238, EC 1.2.1.3). Catalysed by aldehyde dehydrogenase (NAD+): betB_1, aldB.
* Chloroacetic acid <=> Chloroacetaldehyde. Chloroacetaldehyde + NAD+ + H2O <=> Chloroacetic acid + NADH + H+ (R05286, EC 1.2.1.3). Catalysed by aldehyde dehydrogenase (NAD+): betB_1, aldB.
* cis-2-Chloro-4-carboxymethylenebut-2-en-1,4-olide <=> 2-Chloromaleylacetate. cis-2-Chloro-4-carboxymethylenebut-2-en-1,4-olide + H2O <=> 2-Chloromaleylacetate (R05511, EC 3.1.1.45). Catalysed by carboxymethylenebutenolidase: clcD.
* L-Allothreonine <=> Glycine. L-Allothreonine <=> Glycine + Acetaldehyde (R06171, EC 4.1.2.48). Catalysed by threonine aldolase: ltaA.
* (R)-Lipoate <=> Lipoyl-AMP. ATP + (R)-Lipoate <=> Diphosphate + Lipoyl-AMP (R07770, EC 6.3.1.20). Catalysed by lipoate---protein ligase: lplA.
* 4-Fluoromuconolactone <=> 2-Maleylacetate. 4-Fluoromuconolactone + H2O <=> 2-Maleylacetate + Hydrofluoric acid (R08121, EC 3.1.1.45). Catalysed by carboxymethylenebutenolidase: clcD.
* 1-Keto-D-chiro-inositol <=> 2,4,6/3,5-Pentahydroxycyclohexanone (R09952, EC 5.3.99.11). Catalysed by 2-keto-myo-inositol isomerase: iolI (V22_27670).
* (S)-2-Aminobutanoate <=> 2-Oxobutanoate. (S)-2-Aminobutanoate + 2-Oxoglutarate <=> 2-Oxobutanoate + L-Glutamate (R10991, EC 2.6.1.42). Catalysed by branched-chain amino acid aminotransferase: ilvE_1, ilvE_2.
* (R)-Lipoate <=> Enzyme N6-(lipoyl)lysine. ATP + (R)-Lipoate + [Lipoyl-carrier protein]-L-lysine <=> Protein N6-(lipoyl)lysine + AMP + Diphosphate (R11143, EC 6.3.1.20). Catalysed by lipoate---protein ligase: lplA.
* H. pylori KDO2-lipid IVA <=> Stearoyl-KDO2-lipid IVA. Octadecanoyl-[acyl-carrier protein] + H. pylori KDO2-lipid IVA <=> Stearoyl-KDO2-lipid IVA + Acyl-carrier protein (R12193, EC 2.3.1.-). Catalysed by Kdo2-lipid IVA lauroyltransferase/acyltransferase: htrB.
* Acyl-[acyl-carrier protein] <=> Acyl phosphate. Acyl-[acyl-carrier protein] + Orthophosphate <=> Acyl phosphate + Acyl-carrier protein (R12240, EC 2.3.1.274). Catalysed by phosphate acyltransferase: plsX (V22_34650).
* (R)-Lipoate <=> Lipoylprotein. ATP + (R)-Lipoate + Glycine cleavage system H <=> Lipoylprotein + AMP + Diphosphate (R12433, EC 6.3.1.20). Catalysed by lipoate---protein ligase: lplA.
* Dihydrolipoate <=> Dihydrolipoyl-AMP. ATP + Dihydrolipoate <=> Dihydrolipoyl-AMP + Diphosphate (R12434). Catalysed by lipoate---protein ligase: lplA.
* Acyl-[acyl-carrier protein] + Malonyl-[acyl-carrier protein] <=> 3-Oxoacyl-[acyl-carrier protein] + CO2 + Acyl-carrier protein (R02768, EC 2.3.1.179). Catalysed by 3-oxoacyl-[acyl-carrier-protein] synthase II: fabF_1, fabF_2, fabF_3, fabF_4, fabF_5, fabF_6.

## Other genes on the map
* ccoP2 (V22_01960): Cbb3-type cytochrome c oxidase subunit CcoP2 [K00406]
* qcrB (V22_21870): Menaquinol-cytochrome c reductase cytochrome b subunit [K00412]
* atpB (V22_11960): ATP synthase subunit a [K02108]
* atpF (V22_11980): ATP synthase subunit b [K02109]
* atpE (V22_11970): ATP synthase subunit c [K02110]
* atpA (V22_12000): ATP synthase subunit alpha [K02111; EC 7.1.2.2, 7.2.2.1]
* atpD (V22_12020): ATP synthase subunit beta [K02112; EC 7.1.2.2, 7.2.2.1]
* atpH (V22_11990): ATP synthase subunit delta [K02113]
* atpC (V22_12030): ATP synthase epsilon chain [K02114]
* atpG (V22_12010): ATP synthase gamma chain [K02115]
* ctaD_1 (V22_20810): Cytochrome c oxidase subunit 1 [K02274; EC 7.1.1.9]
* ctaD_2 (V22_21910): Cytochrome c oxidase subunit 1 [K02274, K15408; EC 7.1.1.9, 7.1.1.9]
* ctaC_1 (V22_20800): Cytochrome c oxidase subunit 2 precursor [K02275; EC 7.1.1.9]
* ctaC_2 (V22_21920): Cytochrome c oxidase subunit 2 precursor [K02275; EC 7.1.1.9]
* ctaE_2 (V22_20840): Cytochrome c oxidase subunit 3 [K02276; EC 7.1.1.9]
* V22_20830: hypothetical protein [K02277; EC 7.1.1.9]
* fucU (V22_27340): L-fucose mutarotase [K02431; EC 5.1.3.29]
* V22_21330: glucosamine-6-phosphate deaminase [K02564; EC 3.5.99.6]
* nagB (V22_23690): Glucosamine-6-phosphate deaminase 1 [K02564; EC 3.5.99.6]
* rfaF (V22_41050): ADP-heptose--LPS heptosyltransferase 2 [K02843; EC 2.4.99.24]
* mfpsA_2 (V22_41030): Mannosylfructose-phosphate synthase [K02844; EC 2.4.1.-]
* rfaP (V22_41040): Lipopolysaccharide core heptose(I) kinase RfaP [K02848; EC 2.7.1.235]
* ftsI (V22_22390): Peptidoglycan D,D-transpeptidase FtsI [K03587; EC 3.4.16.4]
* yjlD_2 (V22_21950): NADH dehydrogenase-like protein YjlD [K03885; EC 1.6.5.9]
* V22_42680: NADH dehydrogenase-like protein [K03885; EC 1.6.5.9]
* petC (V22_21880): Cytochrome b6-f complex iron-sulfur subunit [K03886; EC 7.1.1.8]
* spoVD_2 (V22_28060): Stage V sporulation protein D [K05515; EC 3.4.16.4]
* crtP_1 (V22_09350): Diapolycopene oxygenase [K10210; EC 1.14.99.44]
* V22_01980: hypothetical protein [K15862; EC 7.1.1.9]
* V22_26010: ornithine cyclodeaminase [K28013; EC 4.3.1.12]

## Modules complete in this genome
* Lysine biosynthesis, DAP aminotransferase pathway, aspartate => lysine (M00527)
* Valine/isoleucine biosynthesis, pyruvate => valine / 2-oxobutanoate => isoleucine (M00019)
* Serine biosynthesis, glycerate-3P => serine (M00020)
* Cysteine biosynthesis, serine => cysteine (M00021)
* Tryptophan biosynthesis, chorismate => tryptophan (M00023)
* Ornithine biosynthesis, glutamate => ornithine (M00028)
* De novo purine biosynthesis, PRPP + glutamine => IMP (M00048)
* Adenine ribonucleotide biosynthesis, IMP => ADP,ATP (M00049)
* Guanine ribonucleotide biosynthesis, IMP => GDP,GTP (M00050)
* Pyrimidine ribonucleotide biosynthesis, UMP => UDP/UTP,CDP/CTP (M00052)
* Deoxyribonucleotide biosynthesis, ADP/GDP/CDP/UDP => dATP/dGTP/dCTP/dUTP (M00053)
* beta-Oxidation, acyl-CoA synthesis (M00086)
* Citrate cycle, first carbon oxidation, oxaloacetate => 2-oxoglutarate (M00010)
* Citrate cycle, second carbon oxidation, 2-oxoglutarate => oxaloacetate (M00011)
* Glycolysis, core module involving three-carbon compounds (M00002)
* Gluconeogenesis, oxaloacetate => fructose-6P (M00003)
* PRPP biosynthesis, ribose-5P => PRPP (M00005)
* Pentose phosphate pathway, oxidative phase, glucose-6P => ribulose-5P (M00006)
* Glycolysis (Embden-Meyerhof pathway), glucose => pyruvate (M00001)
* NAD biosynthesis, aspartate => quinolinate => NAD (M00115)
* Pantothenate biosynthesis, valine/L-aspartate => pantothenate (M00119)
* Citrate cycle (TCA cycle, Krebs cycle) (M00009)
* Proline biosynthesis, glutamate => proline (M00015)
* Coenzyme A biosynthesis, pantothenate => CoA (M00120)
* Biotin biosynthesis, pimeloyl-ACP/CoA => biotin (M00123)
* Lycopene biosynthesis, geranylgeranyl-PP => lycopene (M00097)
* Assimilatory sulfate reduction, sulfate => H2S (M00176)
* Cytochrome c oxidase, prokaryotes (M00155)
* Glycine cleavage system (M00621)
* F-type ATPase, prokaryotes and chloroplasts (M00157)
* Phosphate acetyltransferase-acetate kinase pathway, acetyl-CoA => acetate (M00579)
* Leucine biosynthesis, 2-oxoisovalerate => 2-oxoisocaproate (M00432)
* Fatty acid biosynthesis, initiation (M00082)
* Fatty acid biosynthesis, elongation (M00083)
* CAM (Crassulacean acid metabolism), dark (M00168)
* Pyruvate oxidation, pyruvate => acetyl-CoA (M00307)
* Phosphatidylethanolamine (PE) biosynthesis, PA => PS => PE (M00093)
* Arginine biosynthesis, ornithine => arginine (M00844)
* dTDP-L-Rha biosynthesis, Glc-1P => dTDP-L-Rha (M00793)
* Glycogen biosynthesis, glucose-1P => glycogen/starch (M00854)
* Lipoic acid biosynthesis, plants and bacteria, octanoyl-ACP => dihydrolipoyl-E2/H (M00881)
* Molybdenum cofactor biosynthesis, GTP => molybdenum cofactor (M00880)
* Proline degradation, proline => glutamate (M00970)
* Heme biosynthesis, bacteria, glutamyl-tRNA => coproporphyrin III => heme (M00926)
* GDP-L-Fuc biosynthesis, GDP-Man => GDP-L-Fuc (M01016)
* PreQ1 biosynthesis, GTP => 7-Aminomethyl-7-deazaguanine (M00988)
* UDP-GlcA/GalA biosynthesis, UDP-Glc => UDP-GlcA => UDP-GalA (M00999)
* Ornithine-ammonia cycle (M00978)
* GDP-Man biosynthesis, Fru-6P => GDP-Man (M01000)

## Related pathways
* Glycolysis / Gluconeogenesis; Citrate cycle (TCA cycle); Pentose phosphate pathway; Pentose and glucuronate interconversions; Fructose and mannose metabolism; Galactose metabolism; Ascorbate and aldarate metabolism; Fatty acid biosynthesis; Fatty acid degradation; Mycolic acid biosynthesis; Ubiquinone and other terpenoid-quinone biosynthesis; Oxidative phosphorylation; Arginine biosynthesis; Purine metabolism; Pyrimidine metabolism; Alanine, aspartate and glutamate metabolism; Glycine, serine and threonine metabolism; Monobactam biosynthesis; Cysteine and methionine metabolism; Valine, leucine and isoleucine degradation; Valine, leucine and isoleucine biosynthesis; Lysine biosynthesis; Lysine degradation; Arginine and proline metabolism; Carbapenem biosynthesis; Histidine metabolism; Tyrosine metabolism; Phenylalanine metabolism; Chlorocyclohexane and chlorobenzene degradation; Benzoate degradation; Fluorobenzoate degradation; Tryptophan metabolism; Phenylalanine, tyrosine and tryptophan biosynthesis; Novobiocin biosynthesis; beta-Alanine metabolism; Taurine and hypotaurine metabolism; Selenocompound metabolism; D-Amino acid metabolism; Glutathione metabolism; Starch and sucrose metabolism; Amino sugar and nucleotide sugar metabolism; Streptomycin biosynthesis; Polyketide sugar unit biosynthesis; Acarbose and validamycin biosynthesis; Lipopolysaccharide biosynthesis; Biosynthesis of various nucleotide sugars; O-Antigen repeat unit biosynthesis; Exopolysaccharide biosynthesis; Peptidoglycan biosynthesis; Teichoic acid biosynthesis; Glycerolipid metabolism; Inositol phosphate metabolism; Glycerophospholipid metabolism; alpha-Linolenic acid metabolism; Pyruvate metabolism; Toluene degradation; Chloroalkane and chloroalkene degradation; Aminobenzoate degradation; Glyoxylate and dicarboxylate metabolism; Propanoate metabolism; Butanoate metabolism; C5-Branched dibasic acid metabolism; One carbon pool by folate; Methane metabolism; Carbon fixation by Calvin cycle; Other carbon fixation pathways; Thiamine metabolism; Riboflavin metabolism; Vitamin B6 metabolism; Nicotinate and nicotinamide metabolism; Pantothenate and CoA biosynthesis; Biotin metabolism; Lipoic acid metabolism; Folate biosynthesis; Porphyrin metabolism; Terpenoid backbone biosynthesis; Carotenoid biosynthesis; Pinene, camphor and geraniol degradation; Sesquiterpenoid and triterpenoid biosynthesis; Nitrogen metabolism; Sulfur metabolism; Caprolactam degradation; Steroid degradation
